One subsystem of 83332.12 (emmamglass/ProbioticsAndWomensHealth), a genome-scale metabolic model of Mycobacterium tuberculosis H37Rv: 3 reactions and 12 genes.
The model file names no subsystems; reactions are grouped by the subsystem or pathway that their identifiers have in BiGG, VMH, KEGG or MetaCyc, so a group may be only a fragment of its pathway.
Gene identifiers with a prefix, such as vei:Veis_0353, appear to be sequence matches in KEGG and can belong to other species.

- Acrylamide + H2O => Acrylate + NH3 in the cytosol. Acrylamidase (EC 3.5.1.4), encoded by vei:Veis_0353 or mtu:Rv2888c or lagg:B0E33_10030 or mtu:Rv2363 or mtu:Rv1263 or mtu:Rv3175 or mtg:MRGA327_20835 or mtu:Rv3375.
- Acetyl-CoA + Acrylate <=> Acetate + Acrylyl-CoA in the cytosol. rxn03799 (EC 2.8.3.12), encoded by not:C7W88_20760 or mtv:RVBD_3551.
- 2-Hydroxy-6-oxoocta-2,4,7-trienoate + H2O => H+ + Acrylate + Oxopent-4-enoate in the cytosol. 2-Hydroxy-6-oxoocta-2,4,7-trienoate formylhydrolase (EC 3.7.1.9), encoded by fla:SY85_23985 or gez:FE251_04640.

Genes: vei:Veis_0353, mtu:Rv2888c, lagg:B0E33_10030, mtu:Rv2363, mtu:Rv1263, mtu:Rv3175, mtg:MRGA327_20835, mtu:Rv3375, fla:SY85_23985, gez:FE251_04640, not:C7W88_20760, mtv:RVBD_3551

Subsystem: Styrene degradation